One subsystem of AGORA2 Salmonella enterica subsp enterica serovar Enteritidis str SE10, a genome-scale metabolic model of Salmonella enterica subsp enterica serovar Enteritidis str SE10, version 2.01: 16 reactions and 30 genes.

reaction | equation | compartment | EC | gene rule | PMID
ADP:alpha-D-aldose-1-phosphate adenylyltransferase | ADP + beta-L-Aldose 1-phosphate <=> ADP-aldose + phosphate | cytosol | - | WP_001092251.1 | -
Amide hydrolase | Amide + H2O <=> R total + Ammonium | cytosol | - | SEE10_RS32320 or WP_000800208.1 | -
cyclic 2,3-diphosphoglycerate synthase | 2,3-bisphosphonato-D-glycerate(5-) + ATP + H+ <=> ADP + Cyclic 2,3-bisphospho-D-glycerate + phosphate | cytosol | - | SEE10_RS24805 or WP_001219253.1 | -
D-Glyceraldehyde 3-phosphate phosphatase | L-arginine + Glyceraldehyde 3-phosphate <=> H+ + L-N2-(2-Carboxyethyl)arginine + phosphate | cytosol | - | WP_000357287.1 or SEE10_RS30645 | -
Carboxylic Acid Dissociation | CO2 + H2O <=> H+ + Bicarbonate | cytosol | 4.2.1.1 | (SEE10_RS37455 or SEE10_RS46205 or WP_001541566.1) or WP_000651591.1 | -
Peptidylproline Cis-Trans-Isomerase | Peptidylproline-(Omega=0) <=> Peptidylproline-(Omega=180) | cytosol | 5.2.1.8 | WP_000969434.1 or WP_000861341.1 | -
Aminoacyl-tRNA Aminoacylhydrolase | N-Substituted-Aminoacyl-tRNA + H2O => N-Substituted-Amino-Acid + tRNA | cytosol | 3.1.1.29 | SEE10_RS27820 | -
2-Oxo-acid carboxy-lyase | 2-Oxocarboxylate + H+ <=> Aldehyde + CO2 | cytosol | - | SEE10_RS26070 | -
primary_alcohol:NAD+ oxidoreductase | Primary alcohol + NAD+ <=> Aldehyde + H+ + NADH | cytosol | - | WP_000645184.1 or SEE10_RS43860 or WP_001708525.1 or SEE10_RS37640 or WP_000864924.1 or SEE10_RS39975 | -
alcohol:NAD+ oxidoreductase | 2-Hydroxymethylnaphthalene + NAD+ <=> 2-Naphthaldehyde + H+ + NADH | cytosol | - | WP_000864924.1 or SEE10_RS39975 or SEE10_RS37640 or SEE10_RS43860 or WP_000645184.1 or WP_001708525.1 | -
alcohol:NAD+ oxidoreductase | 1-Hydroxymethylnaphthalene + NAD+ <=> 1-Naphthaldehyde + H+ + NADH | cytosol | - | WP_001708525.1 or WP_000645184.1 or SEE10_RS43860 or SEE10_RS39975 or WP_000864924.1 or SEE10_RS37640 | -
Orthophosphoric-monoester phosphohydrolase (alkaline optimum) | H2O + Phosphate monoester <=> H+ + alcohol + phosphate | cytosol | - | WP_000217902.1 or WP_000985570.1 | -
NAD+:peptide-diphthamide N-(ADP-D-ribosyl)transferase | NAD+ + Peptide diphthamide <=> H+ + Nicotinamide + Peptide N-(ADP-D-ribosyl)diphthamide | cytosol | - | SEE10_RS35210 or WP_000477838.1 | -
[Acetyl-CoA carboxylase] phosphate phosphohydrolase | [Acetyl-CoA carboxylase] phosphate + H2O <=> [Acetyl-CoA carboxylase] + H+ + phosphate | cytosol | - | WP_000482226.1 | -
Peroxidase (Multiple Substrates) | Hydrogen peroxide + methanol => formaldehyde + 2 H2O | cytosol | 1.11.1.21, 1.11.1.6, 1.11.1.7 | (SEE10_RS32385 or WP_000488349.1 or SEE10_RS29400) or (SEE10_RS32385 or WP_000244731.1) | -
Secondary_alcohol:NAD+ oxidoreductase | Secondary alcohol + NAD+ <=> H+ + Ketone + NADH | cytosol | - | SEE10_RS43860 or WP_000645184.1 or WP_001708525.1 or WP_000864924.1 or SEE10_RS37640 or SEE10_RS39975 | -

Genes: WP_001092251.1, SEE10_RS32320, WP_000800208.1, SEE10_RS24805, WP_001219253.1, WP_000357287.1, SEE10_RS30645, SEE10_RS37455, SEE10_RS46205, WP_001541566.1, WP_000651591.1, WP_000969434.1, WP_000861341.1, SEE10_RS27820, SEE10_RS26070, WP_000864924.1, SEE10_RS39975, SEE10_RS37640, SEE10_RS43860, WP_000645184.1, WP_001708525.1, WP_000217902.1, WP_000985570.1, SEE10_RS35210, WP_000477838.1, WP_000482226.1, SEE10_RS32385, WP_000488349.1, SEE10_RS29400, WP_000244731.1

Subsystem: Miscellaneous